A KEGG organism pathway
Organism: Neisseria meningitidis MC58 (serogroup B) (Prokaryotes > Bacteria > Betaproteobacteria > Neisseria)
The steps and any description are KEGG's general ones. This genome's genes are matched to them by orthology.

[Reaction sequence 1 (genes listed for only part of it)]
(1) D-Erythrose 4-phosphate <=> 4-Phospho-D-erythronate. Reaction R01825. No gene is listed for this step.
(2) 4-Phospho-D-erythronate <=> 2-Oxo-3-hydroxy-4-phosphobutanoate. Reaction R04210. No gene is listed for this step.
(3) 2-Oxo-3-hydroxy-4-phosphobutanoate <=> O-Phospho-4-hydroxy-L-threonine. O-Phospho-4-hydroxy-L-threonine + 2-Oxoglutarate <=> 2-Oxo-3-hydroxy-4-phosphobutanoate + L-Glutamate (R05085, EC 2.6.1.52). Catalysed by phosphoserine aminotransferase: serC (NMB1640).
(4) O-Phospho-4-hydroxy-L-threonine => 2-Amino-3-oxo-4-phosphonooxybutyrate. O-Phospho-4-hydroxy-L-threonine + NAD+ <=> 2-Amino-3-oxo-4-phosphonooxybutyrate + NADH + H+ (R05681, EC 1.1.1.262). Catalysed by 4-hydroxythreonine-4-phosphate dehydrogenase: pdxA (NMB0195).
(5) 2-Amino-3-oxo-4-phosphonooxybutyrate => 3-Amino-2-oxopropyl phosphate. 2-Amino-3-oxo-4-phosphonooxybutyrate <=> 3-Amino-2-oxopropyl phosphate + CO2 (R07406, EC 1.1.1.262). Catalysed by 4-hydroxythreonine-4-phosphate dehydrogenase: pdxA.
(6) 3-Amino-2-oxopropyl phosphate => Pyridoxine phosphate. 3-Amino-2-oxopropyl phosphate + 1-Deoxy-D-xylulose 5-phosphate <=> Pyridoxine phosphate + Orthophosphate + 2 H2O (R05838, EC 2.6.99.2). Catalysed by pyridoxine 5-phosphate synthase: pdxJ (NMB0448).
(7) Pyridoxine phosphate => Pyridoxal phosphate. Pyridoxine phosphate + Oxygen <=> Hydrogen peroxide + Pyridoxal phosphate (R00278, EC 1.4.3.5). Catalysed by pyridoxamine 5'-phosphate oxidase: pdxH (NMB1360).

[Further reactions]
- O-Phospho-4-hydroxy-L-threonine => 4-Hydroxy-L-threonine. O-Phospho-4-hydroxy-L-threonine + H2O <=> 4-Hydroxy-L-threonine + Orthophosphate (R05086, EC 4.2.3.1). Catalysed by threonine synthase: thrC (NMB1046).
- Pyridoxine <=> Pyridoxal. Pyridoxine + Oxygen <=> Pyridoxal + Hydrogen peroxide (R01711, EC 1.4.3.5). Catalysed by pyridoxamine 5'-phosphate oxidase: pdxH.
- Pyridoxamine phosphate => Pyridoxal phosphate. Pyridoxamine phosphate + H2O + Oxygen <=> Pyridoxal phosphate + Ammonia + Hydrogen peroxide (R00277, EC 1.4.3.5). Catalysed by pyridoxamine 5'-phosphate oxidase: pdxH.
- Pyridoxamine <=> Pyridoxal. Pyridoxamine + H2O + Oxygen <=> Pyridoxal + Ammonia + Hydrogen peroxide (R01710, EC 1.4.3.5). Catalysed by pyridoxamine 5'-phosphate oxidase: pdxH.

The pathway described above: Vitamin B6 metabolism - Neisseria meningitidis MC58 (serogroup B)
KEGG pathway nme00750
Class: Metabolism > Metabolism of cofactors and vitamins
